Peptidoglycan biosynthesis in Acinetobacter pittii PHEA-2
Subsystem of KBase model GCF_000191145.1, a genome-scale metabolic model of Acinetobacter pittii PHEA-2. It holds 7 reactions and 4 genes.
The model file names no subsystems; reactions are grouped by the subsystem or pathway that their identifiers have in BiGG, VMH, KEGG or MetaCyc, so a group may be only a fragment of its pathway.

- H2O + Bactoprenyl diphosphate => Phosphate + 2 H+ + Undecaprenylphosphate in the cytosol. Undecaprenyl-diphosphate phosphohydrolase (EC 3.6.1.27), encoded by uppP3 [BDGL_002220].
- Undecaprenylphosphate + UDPMurAc(oyl-L-Ala-D-gamma-Glu-L-Lys-D-Ala-D-Ala) <=> UMP + MurAc(oyl-L-Ala-D-gamma-Glu-L-Lys-D-Ala-D-Ala)-diphospho- undecaprenol in the cytosol. UDPMurAc(oyl-L-Ala-D-gamma-Glu-L-Lys-D-Ala-D-Ala):undecaprenyl-phosphate phospho-N-acetylmuramoyl-pentapeptide-transferase (EC 2.7.8.13), encoded by mraY [BDGL_002665].
- Undecaprenylphosphate + UDP-N-acetylmuramoyl-L-alanyl-D-glutamyl-6-carboxy-L-lysyl-D-alanyl- D-alanine <=> UMP + Undecaprenyl-diphospho-N-acetylmuramoyl-L-alanyl-D-glutamyl-meso-2-6-diaminopimeloyl-D-alanyl-D-alanine in the cytosol. UDP-N-acetylmuramoyl-L-alanyl-gamma-D-glutamyl-meso-2,6-diaminopimeloyl-D-alanyl-D-alanine:undecaprenyl-phosphate phospho-N-acetylmuramoyl-pentapeptide-transferase (EC 2.7.8.13), encoded by mraY [BDGL_002665].
- UDP-N-acetylglucosamine + Undecaprenyl-diphospho-N-acetylmuramoyl-L-alanyl-D-glutamyl-meso-2-6-diaminopimeloyl-D-alanyl-D-alanine <=> UDP + Undecaprenyl-diphospho-N-acetylmuramoyl--N-acetylglucosamine-L-ala-D-glu-meso-2-6-diaminopimeloyl-D-ala-D-ala in the cytosol. UDP-N-acetyl-D-glucosamine:undecaprenyl-diphospho-N-acetylmuramoyl-L-alanyl-gamma-D-glutamyl-meso-2,6-diaminopimeloyl-D-alanyl-D-alanine 4-beta-N-acetylglucosaminlytransferase (EC 2.4.1.227), encoded by murG [BDGL_002803].
- ATP + NH3 + Undecaprenyl-diphospho-N-acetylmuramoyl--N-acetylglucosamine-L-ala-D-glu-meso-2-6-diaminopimeloyl-D-ala-D-ala => ADP + Phosphate + H+ + Undecaprenyl-diphospho-N-acetylmuramoyl-(N-acetylglucosamine)-L-alanyl-D-glutaminyl-meso-2,6-diaminopimeloyl-D-alanyl-D-alanine in the cytosol. Undecaprenyl-diphospho-N-acetylmuramoyl-(N-acetylglucosamine)- (EC 6.3.1.2), encoded by glnA [BDGL_001841].
- UDP-N-acetylglucosamine + MurAc(oyl-L-Ala-D-gamma-Glu-L-Lys-D-Ala-D-Ala)-diphospho- undecaprenol <=> UDP + Undecaprenyl-diphospho-N-acetylmuramoyl-(N-acetylglucosamine)-L-alanyl-gamma-D-glutamyl-L-lysyl-D-alanyl-D-alanine in the cytosol. UDP-N-acetyl-D-glucosamine:N-acetyl-alpha-D-muramyl(oyl-L-Ala-gamma-D-Glu-L-Lys-D-Ala-D-Ala)-diphosphoundecaprenol 4-beta-N-acetylglucosaminlytransferase (EC 2.4.1.227), encoded by murG [BDGL_002803].
- ATP + NH3 + Undecaprenyl-diphospho-N-acetylmuramoyl-(N-acetylglucosamine)-L-alanyl-gamma-D-glutamyl-L-lysyl-D-alanyl-D-alanine => ADP + Phosphate + H+ + Undecaprenyl-diphospho-N-acetylmuramoyl-(N-acetylglucosamine)-L-alanyl-D-isoglutaminyl-L-lysyl-D-alanyl-D-alanine in the cytosol. Undecaprenyl-diphospho-N-acetylmuramoyl-(N-acetylglucosamine)-L-alanyl-gamma-D-glutamyl-L-lysyl-D-alanyl-D-alanine:ammonia ligase (ADP-forming) (EC 6.3.5.-), encoded by glnA [BDGL_001841].

Genes: murG, mraY, glnA, uppP3